Cardiolipin Biosynthesis CL(10:0/10:0/i-19:0/25:0) (SMP0175834, PW177526)

Organism: Homo sapiens
Category: Metabolic

Summary
Cardiolipin (CL) is an important component of the inner mitochondrial membrane where it constitutes about 20% of the total lipid composition. It is essential for the optimal function of numerous enzymes that are involved in mitochondrial energy metabolism (Wikipedia). Cardiolipin biosynthesis occurs mainly in the mitochondria, but there also exists an alternative synthesis route for CDP-diacylglycerol that takes place in the endoplasmic reticulum. This second route may supplement this pathway. All membrane-localized enzymes are coloured dark green in the image. First, dihydroxyacetone phosphate (or glycerone phosphate) from glycolysis is used by the cytosolic enzyme glycerol-3-phosphate dehydrogenase [NAD(+)] to synthesize sn-glycerol 3-phosphate. Second, the mitochondrial outer membrane enzyme glycerol-3-phosphate acyltransferase esterifies an acyl-group to the sn-1 position of sn-glycerol 3-phosphate to form 1-acyl-sn-glycerol 3-phosphate (lysophosphatidic acid or LPA). Third, the enzyme 1-acyl-sn-glycerol-3-phosphate acyltransferase converts LPA into phosphatidic acid (PA or 1,2-diacyl-sn-glycerol 3-phosphate) by esterifying an acyl-group to the sn-2 position of the glycerol backbone. PA is then transferred to the inner mitochondrial membrane to continue cardiolipin synthesis. Fourth, magnesium-dependent phosphatidate cytidylyltransferase catalyzes the conversion of PA into CDP-diacylglycerol. Fifth, CDP-diacylglycerol--glycerol-3-phosphate 3-phosphatidyltransferase synthesizes phosphatidylglycerophosphate (PGP). Sixth, phosphatidylglycerophosphatase and protein-tyrosine phosphatase dephosphorylates PGP to form phosphatidylglycerol (PG). Last, cardiolipin synthase catalyzes the synthesis of cardiolipin by transferring a phosphatidyl group from a second CDP-diacylglycerol to PG. It requires a divalent metal cation cofactor.

Reactions among these elements
1. Dihydroxyacetone phosphate + NADH => Glycerol 3-phosphate + NAD; enzyme: Glycerol-3-phosphate dehydrogenase [NAD(+)], cytoplasmic (GPD1)
2. Decanoyl-CoA + Glycerol 3-phosphate => Coenzyme A + LysoPA(10:0/0:0); enzyme: Glycerol-3-phosphate acyltransferase (GPAM), glycerol-3-phosphate acyltransferase
3. LysoPA(10:0/0:0) + Decanoyl-CoA => Coenzyme A + PA(10:0/10:0); enzyme: 1-Acyl-sn-glycerol-3-phosphate acyltransferase epsilon

Proteins
Glycerol-3-phosphate dehydrogenase [NAD(+)], cytoplasmic (GPD1, P21695); 1-Acyl-sn-glycerol-3-phosphate acyltransferase epsilon (AGPAT5, Q9NUQ2); Phosphatidate cytidylyltransferase 2 (CDS2, O95674); CDP-diacylglycerol--glycerol-3-phosphate 3-phosphatidyltransferase, mitochondrial (PGS1, Q32NB8); Phosphatidylglycerophosphatase and protein-tyrosine phosphatase 1 (PTPMT1, Q8WUK0); Glycerol-3-phosphate acyltransferase

Genes in the diagram
GPAM

Metabolites
CDP-DG(10:0/10:0); Coenzyme A; Cytidine monophosphate; Cytidine triphosphate; Decanoyl-CoA; Dihydroxyacetone phosphate; Glycerol 3-phosphate; Hydrogen Ion; LysoPA(10:0/0:0); NAD; NADH; PA(10:0/10:0); PG(16:0/16:0); PGP(10:0/10:0); Phosphate; Pyrophosphate; Water

References
PMID 16678169, PMID 21173190, PMID 22409430, PMID 18238778, PMID 16460752, PMID 24549054, PMID 7772607, PMID 14702039, PMID 17974005